# Quorum sensing - Methanosarcina mazei Tuc01
KEGG pathway mmaz02024
Organism: Methanosarcina mazei Tuc01 (Prokaryotes > Archaea > Methanobacteriota > Methanosarcina)
Genes are placed on KEGG's reference pathway by orthology. The organism may not use every step.
Only part of this genome's gene assignments is listed here.
Class: Cellular Processes > Cellular community - prokaryotes

Genes
  MmTuc01_2879: Anthranilate synthase, aminase component [K01657; EC 4.1.3.27]
  MmTuc01_2878: Anthranilate synthase, amidotransferase component [K01658; EC 4.1.3.27]
  MmTuc01_2621: ABC transporter, ATP-binding protein [K02031]
  MmTuc01_2199: Preprotein translocase secY subunit [K03076]
  MmTuc01_1314: Signal recognition particle, subunit Ffh SRP54 [K03106; EC 3.6.5.4]
